A KEGG organism pathway
Organism: Kineobactrum salinum (Prokaryotes > Bacteria > other Gammaproteobacteria > Kineobactrum)
Projected from a reference pathway through KEGG orthologs, so not all of it need apply to this organism.

## Reaction sequence 1 (genes listed for only part of it)
Step 1: Nitrate => Nitrite. Nitrite + Acceptor + H2O <=> Nitrate + Reduced acceptor (R00798, EC 1.7.99.-). Catalysed by assimilatory nitrate reductase catalytic subunit: G3T16_10295.
Step 2: Nitrite => Nitric oxide. Nitric oxide + H2O + Ferricytochrome c <=> Nitrite + Ferrocytochrome c + H+ (R00783, EC 1.7.2.1). Catalysed by nitrite reductase (NO-forming): G3T16_15225. Alternatively: Nitric oxide + H2O + Oxidized azurin <=> Nitrite + Reduced azurin + H+ (R00785, EC 1.7.2.1). Catalysed by nitrite reductase (NO-forming): G3T16_15225.
Step 3: Nitric oxide => Nitrous oxide. 2 Nitric oxide + 2 Ferrocytochrome c + 2 H+ <=> Nitrous oxide + 2 Ferricytochrome c + H2O (R00294, EC 1.7.2.5). Catalysed by nitric oxide reductase subunit C: G3T16_00345; nitric oxide reductase subunit B: G3T16_00350.
Step 4: Nitrous oxide => Nitrogen. Reaction R02804. No gene is listed for this step.

## Further reactions
- Nitrite => Ammonia. Ammonia + 3 NAD+ + 2 H2O <=> Nitrite + 3 NADH + 3 H+ (R00787, EC 1.7.1.15, 1.7.1.4). Catalysed by nitrite reductase (NADH) large subunit: nirB (G3T16_10305); nitrite reductase (NADH) small subunit: nirD (G3T16_10300); nitrite reductase [NAD(P)H] large subunit: G3T16_10310.

Name of this pathway: Nitrogen cycle - Kineobactrum salinum
KEGG pathway kim01310
Class: Pathway map

This map is essentially the same as map00910 Nitrogen metabolism, but an emphasis here is how chemical compounds are transformed as a biogeochemical cycle and how different microorganisms are involved in specific transformation processes represented by KEGG module M numbers. They include: nitrogen fixation of converting atmospheric nitrogen to ammonia by diazotrophs, such as Rhizobium and Klebsiella, nitrification or oxidation of ammonia to nitrite and nitrate by denitrifying bacteria, such as Nitrosospira, denitrification or reduction of nitrate ultimately to molecular nitrogen by denitrifying bacteria, such as Pseudomonas, dissimilatory nitrate reduction from nitrate to ammonia by many bacteria including Enterobacteria, and annamox or anaerobic ammonium oxidation for conversion of nitrite and ammonium ion directly to molecular nitrogen by certain Planctomycetota. In the nitrogen cycle, eukaryotes are involved only in the energy-consuming assimilatory nitrate reduction. More details of organism groups responsible for each transformation step can be viewed from Taxonomy mapping.
